Pathway: Histidine metabolism - Escherichia coli UMNK88 (ETEC, porcine)
KEGG pathway eun00340
Organism: Escherichia coli UMNK88 (ETEC, porcine) (Prokaryotes > Bacteria > Enterobacteria > Escherichia)
Derived from the reference map by orthology, which does not show that the pathway is active here.
Class: Metabolism > Amino acid metabolism

Histidine biosynthesis, PRPP => histidine (module M00026, complete in this genome):
(1) 5-Phospho-alpha-D-ribose 1-diphosphate <=> 1-(5-Phospho-D-ribosyl)-ATP. 1-(5-Phospho-D-ribosyl)-ATP + Diphosphate <=> ATP + 5-Phospho-alpha-D-ribose 1-diphosphate (R01071, EC 2.4.2.17). Catalysed by ATP phosphoribosyltransferase: hisG (UMNK88_2567).
(2) 1-(5-Phospho-D-ribosyl)-ATP => Phosphoribosyl-AMP. 1-(5-Phospho-D-ribosyl)-ATP + H2O <=> Phosphoribosyl-AMP + Diphosphate (R04035, EC 3.6.1.31). Catalysed by phosphoribosyl-AMP cyclohydrolase / phosphoribosyl-ATP pyrophosphohydrolase: hisE (UMNK88_2574).
(3) Phosphoribosyl-AMP => 5-(5-Phospho-D-ribosylaminoformimino)-1-(5-phosphoribosyl)-imidazole-4-carboxamide. Phosphoribosyl-AMP + H2O <=> 5-(5-Phospho-D-ribosylaminoformimino)-1-(5-phosphoribosyl)-imidazole-4-carboxamide (R04037, EC 3.5.4.19). Catalysed by phosphoribosyl-AMP cyclohydrolase / phosphoribosyl-ATP pyrophosphohydrolase: hisE.
(4) 5-(5-Phospho-D-ribosylaminoformimino)-1-(5-phosphoribosyl)-imidazole-4-carboxamide <=> N-(5'-Phospho-D-1'-ribulosylformimino)-5-amino-1-(5''-phospho-D-ribosyl)-4-imidazolecarboxamide (R04640, EC 5.3.1.16). Catalysed by phosphoribosylformimino-5-aminoimidazole carboxamide ribotide isomerase: hisA (UMNK88_2572).
(5) N-(5'-Phospho-D-1'-ribulosylformimino)-5-amino-1-(5''-phospho-D-ribosyl)-4-imidazolecarboxamide => D-erythro-1-(Imidazol-4-yl)glycerol 3-phosphate. N-(5'-Phospho-D-1'-ribulosylformimino)-5-amino-1-(5''-phospho-D-ribosyl)-4-imidazolecarboxamide + L-Glutamine <=> D-erythro-1-(Imidazol-4-yl)glycerol 3-phosphate + 1-(5'-Phosphoribosyl)-5-amino-4-imidazolecarboxamide + L-Glutamate (R04558, EC 4.3.2.10). Catalysed by imidazole glycerol-phosphate synthase subunit HisF: hisF (UMNK88_2573); imidazole glycerol-phosphate synthase subunit HisH: hisH (UMNK88_2571).
(6) D-erythro-1-(Imidazol-4-yl)glycerol 3-phosphate => 3-(Imidazol-4-yl)-2-oxopropyl phosphate. D-erythro-1-(Imidazol-4-yl)glycerol 3-phosphate <=> 3-(Imidazol-4-yl)-2-oxopropyl phosphate + H2O (R03457, EC 4.2.1.19). Catalysed by imidazoleglycerol-phosphate dehydratase / histidinol-phosphatase: hisB (UMNK88_2570).
(7) 3-(Imidazol-4-yl)-2-oxopropyl phosphate <=> L-Histidinol phosphate. L-Histidinol phosphate + 2-Oxoglutarate <=> 3-(Imidazol-4-yl)-2-oxopropyl phosphate + L-Glutamate (R03243, EC 2.6.1.9). Catalysed by histidinol-phosphate aminotransferase: hisC (UMNK88_2569).
(8) L-Histidinol phosphate => L-Histidinol. L-Histidinol phosphate + H2O <=> L-Histidinol + Orthophosphate (R03013, EC 3.1.3.15). Catalysed by imidazoleglycerol-phosphate dehydratase / histidinol-phosphatase: hisB.
(9) L-Histidinol => L-Histidinal. L-Histidinol + NAD+ <=> L-Histidinal + NADH + H+ (R03012, EC 1.1.1.23). Catalysed by histidinol dehydrogenase: hisD (UMNK88_2568).
(10) L-Histidinal => L-Histidine. L-Histidinal + H2O + NAD+ <=> L-Histidine + NADH + H+ (R01163, EC 1.1.1.23). Catalysed by histidinol dehydrogenase: hisD.

Compounds on the reference map, across all species:
L-Glutamate; 2-Oxoglutarate; L-Aspartate; 5-Phospho-alpha-D-ribose 1-diphosphate; L-Histidine; Carnosine; Histamine; N-Formimino-L-glutamate; Urocanate; L-Histidinol; N-Formyl-L-aspartate; N-Formyl-L-glutamate; L-Histidinol phosphate; N(pi)-Methyl-L-histidine; beta-Alanyl-N(pi)-methyl-L-histidine; 3-(Imidazol-4-yl)-2-oxopropyl phosphate; L-Histidinal; 1-(5-Phospho-D-ribosyl)-ATP; Phosphoribosyl-AMP; Imidazole-4-acetate; Imidazol-5-yl-pyruvate; N-Formimino-L-aspartate; 4-Imidazolone-5-propanoate; 1-(5-Phosphoribosyl)imidazole-4-acetate; D-erythro-1-(Imidazol-4-yl)glycerol 3-phosphate; 1-(5'-Phosphoribosyl)-5-amino-4-imidazolecarboxamide; 5-(5-Phospho-D-ribosylaminoformimino)-1-(5-phosphoribosyl)-imidazole-4-carboxamide; N-(5'-Phospho-D-1'-ribulosylformimino)-5-amino-1-(5''-phospho-D-ribosyl)-4-imidazolecarboxamide; N-Methylhistamine; Imidazole-4-acetaldehyde; (1-Ribosylimidazole)-4-acetate; 4-Imidazolone-5-acetate; 4-(beta-Acetylaminoethyl)imidazole; Hydantoin-5-propionate; Imidazole lactate; Ergothioneine; Thiourocanic acid; 4-Oxoglutaramate; Hercynine; Methylimidazole acetaldehyde; Methylimidazoleacetic acid; N-Carbamyl-L-glutamate; Isoglutamine; Formylisoglutamine; Dihydrourocanate; S-(Hercyn-2-yl)-L-cysteine S-oxide; gamma-L-Glutamyl-S-(hercyn-2-yl)-L-cysteine S-oxide

Modules complete in this genome:
- Histidine biosynthesis, PRPP => histidine (M00026)

Related pathways:
- Pentose phosphate pathway; Purine metabolism; Alanine, aspartate and glutamate metabolism
